Pathway: Metabolic pathways - Streptomyces caniscabiei (part 5 of 10)
KEGG pathway scae01100
Organism: Streptomyces caniscabiei (Prokaryotes > Bacteria > Actinomycetota > Streptomyces)
The steps and any description are KEGG's general ones. This genome's genes are matched to them by orthology.

[Thiamine biosynthesis, prokaryotes, AIR (+ DXP/glycine) => TMP/TPP (module M00895, partly present)]
Step 3: New starting compound: Glycine <=> Iminoglycine. Glycine + Oxygen <=> Iminoglycine + Hydrogen peroxide (R07463, EC 1.4.3.19). Catalysed by glycine oxidase: thiO (IHE65_33250).
Step 4: 1-Deoxy-D-xylulose 5-phosphate + Iminoglycine + Thiocarboxy-[sulfur-carrier protein] <=> 2-[(2R,5Z)-2-Carboxy-4-methylthiazol-5(2H)-ylidene]ethyl phosphate. 1-Deoxy-D-xylulose 5-phosphate + Iminoglycine + Thiocarboxy-[sulfur-carrier protein] <=> 2-[(2R,5Z)-2-Carboxy-4-methylthiazol-5(2H)-ylidene]ethyl phosphate + Sulfur-carrier protein + 2 H2O (R10247, EC 2.8.1.10). Catalysed by thiazole synthase: IHE65_33240.
Step 5: 2-[(2R,5Z)-2-Carboxy-4-methylthiazol-5(2H)-ylidene]ethyl phosphate <=> 2-(2-Carboxy-4-methylthiazol-5-yl)ethyl phosphate. Reaction R09977. No gene is listed for this step.
Step 6: New starting compound: Aminoimidazole ribotide <=> 4-Amino-2-methyl-5-(phosphooxymethyl)pyrimidine. Aminoimidazole ribotide + S-Adenosyl-L-methionine <=> 4-Amino-2-methyl-5-(phosphooxymethyl)pyrimidine + 5'-Deoxyadenosine + L-Methionine + Formate + CO (R03472, EC 4.1.99.17). Catalysed by phosphomethylpyrimidine synthase: thiC (IHE65_22835).
Step 7: 4-Amino-2-methyl-5-(phosphooxymethyl)pyrimidine <=> 4-Amino-5-hydroxymethyl-2-methylpyrimidine diphosphate. ATP + 4-Amino-2-methyl-5-(phosphooxymethyl)pyrimidine <=> ADP + 4-Amino-5-hydroxymethyl-2-methylpyrimidine diphosphate (R04509, EC 2.7.4.7). Catalysed by hydroxymethylpyrimidine/phosphomethylpyrimidine kinase: thiD (IHE65_12395).
Step 8: 4-Amino-5-hydroxymethyl-2-methylpyrimidine diphosphate + 2-(2-Carboxy-4-methylthiazol-5-yl)ethyl phosphate <=> Thiamin monophosphate. 4-Amino-5-hydroxymethyl-2-methylpyrimidine diphosphate + 2-(2-Carboxy-4-methylthiazol-5-yl)ethyl phosphate <=> Thiamin monophosphate + Diphosphate + CO2 (R10712, EC 2.5.1.3). Catalysed by thiamine-phosphate pyrophosphorylase: thiE (IHE65_33270).
Step 9: Thiamin monophosphate <=> Thiamin diphosphate. ATP + Thiamin monophosphate <=> ADP + Thiamin diphosphate (R00617, EC 2.7.4.16). Catalysed by thiamine-monophosphate kinase: IHE65_12400.

[Trehalose biosynthesis, D-glucose-1P => trehalose (module M00565, partly present)]
Step 1: D-Glucose 1-phosphate <=> ADP-glucose. ATP + D-Glucose 1-phosphate <=> Diphosphate + ADP-glucose (R00948, EC 2.7.7.27). Catalysed by glucose-1-phosphate adenylyltransferase: glgC (IHE65_05100).
Step 2: ADP-glucose <=> Amylose. Reaction R02421. No gene is listed for this step.
Step 3: Amylose <=> Starch (R02110, EC 2.4.1.18). Catalysed by 1,4-alpha-glucan branching enzyme: glgB (IHE65_13165), glgB (IHE65_41700).
Step 4: Starch <=> Maltodextrin. Starch + n H2O <=> (n+1) Maltodextrin (R11261, EC 3.2.1.68). Catalysed by isoamylase: glgX (IHE65_09835), glgX (IHE65_13085), glgX (IHE65_41730).
Step 5: Maltodextrin <=> 1-alpha-D-[(1->4)-alpha-D-Glucosyl](n-1)-alpha-D-glucopyranoside (R01824, EC 5.4.99.15). Catalysed by (1->4)-alpha-D-glucan 1-alpha-D-glucosylmutase: treY (IHE65_09840).
Step 6: 1-alpha-D-[(1->4)-alpha-D-Glucosyl](n-1)-alpha-D-glucopyranoside <=> alpha,alpha-Trehalose. 1-alpha-D-[(1->4)-alpha-D-Glucosyl](n-1)-alpha-D-glucopyranoside + H2O <=> alpha,alpha-Trehalose + Maltodextrin (R11256, EC 3.2.1.141). Catalysed by maltooligosyltrehalose trehalohydrolase: treZ (IHE65_09865).

[Betaine degradation, bacteria, betaine => pyruvate (module M00975, partly present)]
Step 1: Betaine <=> N,N-Dimethylglycine. Reaction R13016. No gene is listed for this step.
Step 2: N,N-Dimethylglycine <=> Sarcosine. N,N-Dimethylglycine + Tetrahydrofolate + Oxygen <=> Sarcosine + 5,10-Methylenetetrahydrofolate + Hydrogen peroxide (R01564, EC 1.5.3.10). Catalysed by dimethylglycine oxidase: IHE65_02350.
Step 3: Sarcosine <=> Glycine. Sarcosine + H2O + Oxygen <=> Glycine + Formaldehyde + Hydrogen peroxide (R00610, EC 1.5.3.1). Catalysed by sarcosine oxidase: solA (IHE65_08750); sarcosine oxidase, subunit alpha: IHE65_02335; sarcosine oxidase, subunit beta: IHE65_02340; sarcosine oxidase, subunit gamma: IHE65_02330. Alternatively: Sarcosine + Tetrahydrofolate + Oxygen <=> Glycine + 5,10-Methylenetetrahydrofolate + Hydrogen peroxide (R12967, EC 1.5.3.24). Catalysed by sarcosine oxidase, subunit alpha: IHE65_02335; sarcosine oxidase, subunit beta: IHE65_02340; sarcosine oxidase, subunit gamma: IHE65_02330.
Step 4: Glycine <=> L-Serine. 5,10-Methylenetetrahydrofolate + Glycine + H2O <=> Tetrahydrofolate + L-Serine (R00945, EC 2.1.2.1). Catalysed by glycine hydroxymethyltransferase: IHE65_02295, IHE65_12890, IHE65_13560, IHE65_16800.
Step 5: L-Serine <=> Pyruvate. L-Serine <=> Pyruvate + Ammonia (R00220, EC 4.3.1.17, 4.3.1.19). Catalysed by L-serine dehydratase: IHE65_02290, IHE65_12895; threonine dehydratase: IHE65_02985, ilvA (IHE65_16195).

[NAD biosynthesis, tryptophan => quinolinate => NAD (module M00912, partly present)]
Step 1: L-Tryptophan <=> L-Formylkynurenine. L-Tryptophan + Oxygen <=> L-Formylkynurenine (R00678, EC 1.13.11.11). Catalysed by tryptophan 2,3-dioxygenase: IHE65_20085.
Step 2: L-Formylkynurenine <=> L-Kynurenine. Reaction R01959. No gene is listed for this step.
Step 3: L-Kynurenine <=> 3-Hydroxy-L-kynurenine. Reaction R01960. No gene is listed for this step.
Step 4: 3-Hydroxy-L-kynurenine <=> 3-Hydroxyanthranilate. 3-Hydroxy-L-kynurenine + H2O <=> 3-Hydroxyanthranilate + L-Alanine (R02668, EC 3.7.1.3). Catalysed by kynureninase: kynU (IHE65_20080).
Step 5: 3-Hydroxyanthranilate <=> 2-Amino-3-carboxymuconate semialdehyde. Reaction R02665. No gene is listed for this step.
Step 6: 2-Amino-3-carboxymuconate semialdehyde <=> Quinolinate. Quinolinate + H2O <=> 2-Amino-3-carboxymuconate semialdehyde (R04293). Non-enzymatic.
Step 7: Quinolinate <=> Nicotinate D-ribonucleotide. Reaction R03348 (nadC), as in step 3 of module M00115.
Step 8: Nicotinate D-ribonucleotide <=> Deamino-NAD+. Reaction R03005 (nadD), as in step 4 of module M00115.
Step 9: Deamino-NAD+ <=> NAD+. Reaction R00257 (IHE65_32540), as in step 5 of module M00115.

[Pyrimidine degradation, uracil => beta-alanine, thymine => 3-aminoisobutanoate (module M00046, partly present)]
Step 1: Uracil <=> 5,6-Dihydrouracil. Reaction R00978 or R00977. No gene is listed for this step.
Step 2: 5,6-Dihydrouracil <=> 3-Ureidopropionate. 5,6-Dihydrouracil + H2O <=> 3-Ureidopropionate (R02269, EC 3.5.2.2). Catalysed by dihydropyrimidinase: hydA (IHE65_08145).
Step 3: 3-Ureidopropionate <=> beta-Alanine. 3-Ureidopropionate + H2O <=> beta-Alanine + CO2 + Ammonia (R00905, EC 3.5.1.6). Catalysed by beta-ureidopropionase: IHE65_08150, IHE65_08165; beta-ureidopropionase / N-carbamoyl-L-amino-acid hydrolase: IHE65_26940.
Step 4: New starting compound: Thymine <=> (R)-5,6-Dihydrothymine. Reaction R01415 or R11026. No gene is listed for this step.
Step 5: (R)-5,6-Dihydrothymine <=> (R)-3-Ureidoisobutyrate. (R)-5,6-Dihydrothymine + H2O <=> (R)-3-Ureidoisobutyrate (R03055, EC 3.5.2.2). Catalysed by dihydropyrimidinase: hydA.
Step 6: (R)-3-Ureidoisobutyrate <=> (R)-3-Amino-2-methylpropanoate. (R)-3-Ureidoisobutyrate + H2O <=> (R)-3-Amino-2-methylpropanoate + CO2 + Ammonia (R04666, EC 3.5.1.6). Catalysed by beta-ureidopropionase: IHE65_08150, IHE65_08165; beta-ureidopropionase / N-carbamoyl-L-amino-acid hydrolase: IHE65_26940.

[Tryptophan metabolism, tryptophan => kynurenine => 2-aminomuconate (module M00038, partly present)]
Step 1: L-Tryptophan <=> L-Formylkynurenine. Reaction R00678 (IHE65_20085), as in step 1 of module M00912.
Step 2: L-Formylkynurenine <=> L-Kynurenine. Reaction R01959. No gene is listed for this step.
Step 3: L-Kynurenine <=> 3-Hydroxy-L-kynurenine. Reaction R01960. No gene is listed for this step.
Step 4: 3-Hydroxy-L-kynurenine <=> 3-Hydroxyanthranilate. Reaction R02668 (kynU), as in step 4 of module M00912.
Step 5: 3-Hydroxyanthranilate <=> 2-Amino-3-carboxymuconate semialdehyde. Reaction R02665. No gene is listed for this step.
Step 6: 2-Amino-3-carboxymuconate semialdehyde <=> 2-Aminomuconate semialdehyde. 2-Amino-3-carboxymuconate semialdehyde <=> 2-Aminomuconate semialdehyde + CO2 (R04323, EC 4.1.1.45). Catalysed by aminocarboxymuconate-semialdehyde decarboxylase: IHE65_00380.
Step 7: 2-Aminomuconate semialdehyde <=> 2-Aminomuconate. 2-Aminomuconate semialdehyde + NAD+ + H2O <=> 2-Aminomuconate + H+ + NADH (R03889, EC 1.2.1.32). Catalysed by aminomuconate-semialdehyde/2-hydroxymuconate-6-semialdehyde dehydrogenase: IHE65_03930.

[Tyrosine degradation, tyrosine => homogentisate (module M00044, partly present)]
Step 1: L-Tyrosine <=> 3-(4-Hydroxyphenyl)pyruvate. L-Tyrosine + 2-Oxoglutarate <=> 3-(4-Hydroxyphenyl)pyruvate + L-Glutamate (R00734, EC 2.6.1.1, 2.6.1.9). Catalysed by aspartate aminotransferase: IHE65_17660; histidinol-phosphate aminotransferase: hisC, IHE65_33545, cobC.
Step 2: 3-(4-Hydroxyphenyl)pyruvate <=> Homogentisate. 3-(4-Hydroxyphenyl)pyruvate + Oxygen <=> Homogentisate + CO2 (R02521, EC 1.13.11.27). Catalysed by 4-hydroxyphenylpyruvate dioxygenase: hppD (IHE65_01760), hppD (IHE65_27700).
Step 3: Homogentisate <=> 4-Maleylacetoacetate. Homogentisate + Oxygen <=> 4-Maleylacetoacetate (R02519, EC 1.13.11.5). Catalysed by homogentisate 1,2-dioxygenase: IHE65_01770, hmgA (IHE65_35755).
Step 4: 4-Maleylacetoacetate <=> 4-Fumarylacetoacetate. Reaction R03181. No gene is listed for this step.
Step 5: 4-Fumarylacetoacetate <=> Acetoacetate + Fumarate. Acetoacetate + Fumarate <=> 4-Fumarylacetoacetate + H2O (R01364, EC 3.7.1.2). Catalysed by fumarylacetoacetase: fahA (IHE65_01780), fahA (IHE65_17990).

[Fatty acid biosynthesis, initiation (module M00082, partly present)]
Step 1: Acetyl-CoA <=> Malonyl-CoA. ATP + Acetyl-CoA + HCO3- <=> ADP + Orthophosphate + Malonyl-CoA (R00742, EC 6.4.1.2). Catalysed by acetyl-CoA/propionyl-CoA/long-chain acyl-CoA carboxylase, biotin carboxylase, biotin carboxyl carrier protein: IHE65_16340.
Step 2: Malonyl-CoA <=> Malonyl-[acyl-carrier protein]. Malonyl-CoA + Acyl-carrier protein <=> CoA + Malonyl-[acyl-carrier protein] (R01626, EC 2.3.1.39). Catalysed by [acyl-carrier-protein] S-malonyltransferase: IHE65_31475, IHE65_38805.
Step 3: From the substrate of step 1: Acetyl-CoA <=> Acetyl-[acyl-carrier protein]. Reaction R01624. No gene is listed for this step.
Step 4: Acetyl-[acyl-carrier protein] + Malonyl-[acyl-carrier protein] <=> Acetoacetyl-[acp]. Acetyl-[acyl-carrier protein] + Malonyl-[acyl-carrier protein] <=> Acetoacetyl-[acp] + CO2 + Acyl-carrier protein (R04355, EC 2.3.1.179). Catalysed by 3-oxoacyl-[acyl-carrier-protein] synthase II: IHE65_13715, fabF (IHE65_31460), IHE65_34315.
Alternative to steps 3-4: Acetyl-CoA + Malonyl-[acyl-carrier protein] <=> Acetoacetyl-[acp]. Acetyl-CoA + Malonyl-[acyl-carrier protein] <=> Acetoacetyl-[acp] + CoA + CO2 (R10707, EC 2.3.1.180). Catalysed by 3-oxoacyl-[acyl-carrier-protein] synthase III: IHE65_04270, IHE65_06750, IHE65_31470.

[Semi-phosphorylative Entner-Doudoroff pathway, gluconate => glycerate-3P (module M00308, partly present)]
Step 1: D-Gluconic acid <=> 2-Dehydro-3-deoxy-D-gluconate. Reaction R01538. No gene is listed for this step.
Step 2: 2-Dehydro-3-deoxy-D-gluconate <=> 2-Dehydro-3-deoxy-6-phospho-D-gluconate. ATP + 2-Dehydro-3-deoxy-D-gluconate <=> ADP + 2-Dehydro-3-deoxy-6-phospho-D-gluconate (R01541, EC 2.7.1.45). Catalysed by 2-dehydro-3-deoxygluconokinase: IHE65_01260, IHE65_16020, IHE65_44415.
Step 3: 2-Dehydro-3-deoxy-6-phospho-D-gluconate <=> D-Glyceraldehyde 3-phosphate + Pyruvate (R05605, EC 4.1.2.14). Catalysed by 2-dehydro-3-deoxyphosphogluconate aldolase / (4S)-4-hydroxy-2-oxoglutarate aldolase: IHE65_01265, eda (IHE65_32000), IHE65_44410.
Step 4: D-Glyceraldehyde 3-phosphate <=> 3-Phospho-D-glyceroyl phosphate. Reaction R01061 (gap, IHE65_41670), as in step 6 of module M00001.
Step 5: 3-Phospho-D-glyceroyl phosphate <=> 3-Phospho-D-glycerate. Reaction R01512 (IHE65_34260), as in step 7 of module M00001.

[dTDP-D-forosamine biosynthesis (module M00802, partly present)]
Step 1: dTDP-4-oxo-6-deoxy-D-glucose <=> dTDP-3,4-dioxo-2,6-dideoxy-D-glucose. Reaction R05518 (IHE65_08890), as in step 1 of module M00798.
Step 2: dTDP-3,4-dioxo-2,6-dideoxy-D-glucose <=> dTDP-4-oxo-2,6-dideoxy-D-glucose. dTDP-3,4-dioxo-2,6-dideoxy-D-glucose + NADPH + H+ <=> dTDP-4-oxo-2,6-dideoxy-D-glucose + NADP+ (R05526, EC 1.1.1.384). Catalysed by dTDP-3,4-didehydro-2,6-dideoxy-alpha-D-glucose 3-reductase: IHE65_08930.
Step 3: dTDP-4-oxo-2,6-dideoxy-D-glucose <=> dTDP-4-oxo-2,3,6-trideoxy-D-glucose. dTDP-4-oxo-2,6-dideoxy-D-glucose + Reduced ferredoxin + H+ <=> dTDP-4-oxo-2,3,6-trideoxy-D-glucose + H2O + Oxidized ferredoxin (R08930, EC 4.2.1.164). Catalysed by dTDP-4-dehydro-2,6-dideoxy-D-glucose 3-dehydratase: rfbH (IHE65_08915).
Step 4: dTDP-4-oxo-2,3,6-trideoxy-D-glucose <=> dTDP-4-amino-2,3,4,6-tetradeoxy-D-glucose. dTDP-4-oxo-2,3,6-trideoxy-D-glucose + L-Glutamate <=> dTDP-4-amino-2,3,4,6-tetradeoxy-D-glucose + 2-Oxoglutarate (R08931, EC 2.6.1.110). Catalysed by dTDP-4-dehydro-2,3,6-trideoxy-D-glucose 4-aminotransferase: IHE65_08895.
Step 5: dTDP-4-amino-2,3,4,6-tetradeoxy-D-glucose <=> dTDP-D-forosamine. Reaction R08932. No gene is listed for this step.

[Molybdenum cofactor biosynthesis, GTP => molybdenum cofactor (module M00880, partly present)]
Step 1: GTP <=> (8S)-3',8-Cyclo-7,8-dihydroguanosine 5'-triphosphate. GTP + S-Adenosyl-L-methionine + Reduced acceptor <=> (8S)-3',8-Cyclo-7,8-dihydroguanosine 5'-triphosphate + 5'-Deoxyadenosine + L-Methionine + Acceptor (R09394, EC 4.1.99.22). Catalysed by GTP 3',8-cyclase: moaA (IHE65_35105).
Step 2: (8S)-3',8-Cyclo-7,8-dihydroguanosine 5'-triphosphate <=> Precursor Z. (8S)-3',8-Cyclo-7,8-dihydroguanosine 5'-triphosphate + H2O <=> Precursor Z + Diphosphate (R11372, EC 4.6.1.17). Catalysed by cyclic pyranopterin monophosphate synthase: moaC (IHE65_26260).
Step 3: Precursor Z <=> Molybdopterin. Precursor Z + 2 Thiocarboxy-[sulfur-carrier protein] <=> Molybdopterin + 2 Sulfur-carrier protein (R09395, EC 2.8.1.12). Catalysed by molybdopterin synthase catalytic subunit: IHE65_14340.
Step 4: Molybdopterin <=> Adenylated molybdopterin. Reaction R09726. No gene is listed for this step.
Step 5: Adenylated molybdopterin <=> Molybdoenzyme molybdenum cofactor. Adenylated molybdopterin + Molybdate <=> Molybdoenzyme molybdenum cofactor + AMP + H2O (R09735, EC 2.10.1.1). Catalysed by molybdopterin molybdotransferase: IHE65_22345, IHE65_26255.

[Ergothioneine biosynthesis, bacteria, histidine => ergothioneine (module M01062, partly present)]
Step 1: L-Glutamate + L-Cysteine <=> gamma-L-Glutamyl-L-cysteine. ATP + L-Glutamate + L-Cysteine <=> ADP + Orthophosphate + gamma-L-Glutamyl-L-cysteine (R00894, EC 6.3.2.2). Catalysed by glutamate---cysteine ligase: egtA (IHE65_04800); glutamate---cysteine ligase / carboxylate-amine ligase: IHE65_39740, IHE65_43325.
Step 2: New starting compound: L-Histidine <=> Hercynine. L-Histidine + 3 S-Adenosyl-L-methionine + H+ <=> Hercynine + 3 S-Adenosyl-L-homocysteine (R01169, EC 2.1.1.44). Catalysed by L-histidine Nalpha-methyltransferase: egtD (IHE65_04815).
Step 3: gamma-L-Glutamyl-L-cysteine + Hercynine <=> gamma-L-Glutamyl-S-(hercyn-2-yl)-L-cysteine S-oxide. Hercynine + gamma-L-Glutamyl-L-cysteine + Oxygen <=> gamma-L-Glutamyl-S-(hercyn-2-yl)-L-cysteine S-oxide + H2O (R11013, EC 1.14.99.50). Catalysed by gamma-glutamyl hercynylcysteine S-oxide synthase: egtB (IHE65_04805).
Step 4: gamma-L-Glutamyl-S-(hercyn-2-yl)-L-cysteine S-oxide <=> S-(Hercyn-2-yl)-L-cysteine S-oxide. gamma-L-Glutamyl-S-(hercyn-2-yl)-L-cysteine S-oxide + H2O <=> S-(Hercyn-2-yl)-L-cysteine S-oxide + L-Glutamate (R11021, EC 3.5.1.118). Catalysed by gamma-glutamyl hercynylcysteine S-oxide hydrolase: egtC (IHE65_04810).
Step 5: S-(Hercyn-2-yl)-L-cysteine S-oxide <=> Ergothioneine. Reaction R11023. No gene is listed for this step.

[Phenylalanine biosynthesis, chorismate => phenylpyruvate => phenylalanine (module M00024, partly present)]
Step 1: Chorismate <=> Prephenate (R01715, EC 5.4.99.5). Catalysed by chorismate mutase: IHE65_33760; chorismate mutase: IHE65_17035, IHE65_28980; chorismate mutase: aroH (IHE65_35430).
Step 2: Prephenate <=> Phenylpyruvate. Prephenate <=> Phenylpyruvate + H2O + CO2 (R01373, EC 4.2.1.51). Catalysed by prephenate dehydratase: pheA (IHE65_22945).
Step 3: Phenylpyruvate <=> L-Phenylalanine. L-Phenylalanine + 2-Oxoglutarate <=> Phenylpyruvate + L-Glutamate (R00694, EC 2.6.1.1, 2.6.1.9). Catalysed by aspartate aminotransferase: IHE65_17660; histidinol-phosphate aminotransferase: hisC, IHE65_33545, cobC.

[C1-unit interconversion, prokaryotes (module M00140, partly present)]
Step 1: Tetrahydrofolate <=> 5,10-Methylenetetrahydrofolate. Reaction R00945 (IHE65_02295, IHE65_12890, IHE65_13560, IHE65_16800), as in step 4 of module M00975.
Step 2: 5,10-Methylenetetrahydrofolate <=> 5,10-Methenyltetrahydrofolate. 5,10-Methylenetetrahydrofolate + NADP+ <=> 5,10-Methenyltetrahydrofolate + NADPH (R01220, EC 1.5.1.5). Catalysed by methylenetetrahydrofolate dehydrogenase (NADP+) / methenyltetrahydrofolate cyclohydrolase: IHE65_02345, IHE65_16855.
Step 3: 5,10-Methenyltetrahydrofolate <=> 10-Formyltetrahydrofolate. 5,10-Methenyltetrahydrofolate + H2O <=> 10-Formyltetrahydrofolate + H+ (R01655, EC 3.5.4.9). Catalysed by methylenetetrahydrofolate dehydrogenase (NADP+) / methenyltetrahydrofolate cyclohydrolase: IHE65_02345, IHE65_16855.
Step 4: 10-Formyltetrahydrofolate <=> Tetrahydrofolate. Reaction R00943. No gene is listed for this step.

[Histidine degradation, histidine => N-formiminoglutamate => glutamate (module M00045, partly present)]
Step 1: L-Histidine <=> Urocanate. L-Histidine <=> Urocanate + Ammonia (R01168, EC 4.3.1.3). Catalysed by histidine ammonia-lyase: hutH (IHE65_16285), IHE65_26890.
Step 2: Urocanate <=> 4-Imidazolone-5-propanoate. 4-Imidazolone-5-propanoate <=> Urocanate + H2O (R02914, EC 4.2.1.49). Catalysed by urocanate hydratase: IHE65_26935.
Step 3: 4-Imidazolone-5-propanoate <=> N-Formimino-L-glutamate. 4-Imidazolone-5-propanoate + H2O <=> N-Formimino-L-glutamate (R02288, EC 3.5.2.7). Catalysed by imidazolonepropionase: hutI (IHE65_26950).
Step 4: N-Formimino-L-glutamate <=> N-Formyl-L-glutamate. Reaction R02286. No gene is listed for this step.
Step 5: N-Formyl-L-glutamate <=> L-Glutamate. Reaction R00525. No gene is listed for this step.

[Isoleucine biosynthesis, pyruvate => 2-oxobutanoate (module M00535, partly present)]
Step 1: Pyruvate <=> (R)-2-Methylmalate. Reaction R07399. No gene is listed for this step.
Step 2: (R)-2-Methylmalate <=> 2-Methylmaleate. (R)-2-Methylmalate <=> 2-Methylmaleate + H2O (R03896, EC 4.2.1.35). Catalysed by 3-isopropylmalate/(R)-2-methylmalate dehydratase large subunit: leuC; 3-isopropylmalate/(R)-2-methylmalate dehydratase small subunit: leuD.
Step 3: 2-Methylmaleate <=> D-erythro-3-Methylmalate. 2-Methylmaleate + H2O <=> D-erythro-3-Methylmalate (R03898, EC 4.2.1.35). Catalysed by 3-isopropylmalate/(R)-2-methylmalate dehydratase large subunit: leuC; 3-isopropylmalate/(R)-2-methylmalate dehydratase small subunit: leuD.
Step 4: D-erythro-3-Methylmalate <=> 2-Oxobutanoate. 2-Oxobutanoate + CO2 + NADH + H+ <=> D-erythro-3-Methylmalate + NAD+ (R00994, EC 1.1.1.85). Catalysed by 3-isopropylmalate dehydrogenase: IHE65_12605.

[dTDP-L-Rha biosynthesis, Glc-1P => dTDP-L-Rha (module M00793, partly present)]
Step 1: D-Glucose 1-phosphate <=> dTDP-glucose. dTTP + D-Glucose 1-phosphate <=> Diphosphate + dTDP-glucose (R02328, EC 2.7.7.24). Catalysed by glucose-1-phosphate thymidylyltransferase: rfbA (IHE65_08880).
Step 2: dTDP-glucose <=> dTDP-4-oxo-6-deoxy-D-glucose. dTDP-glucose <=> dTDP-4-oxo-6-deoxy-D-glucose + H2O (R06513, EC 4.2.1.46). Catalysed by dTDP-glucose 4,6-dehydratase: rfbB (IHE65_08885).
Step 3: dTDP-4-oxo-6-deoxy-D-glucose <=> dTDP-4-dehydro-beta-L-rhamnose. Reaction R06514. No gene is listed for this step.
Step 4: dTDP-4-dehydro-beta-L-rhamnose <=> dTDP-L-rhamnose. dTDP-L-rhamnose + NADP+ <=> dTDP-4-dehydro-beta-L-rhamnose + NADPH + H+ (R02777, EC 1.1.1.133). Catalysed by dTDP-4-dehydrorhamnose reductase: IHE65_38720.

[Guanine ribonucleotide degradation, GMP => Urate (module M00959, partly present)]
Step 1: GMP <=> Guanosine. GMP + H2O <=> Guanosine + Orthophosphate (R01227, EC 3.1.3.5). Catalysed by 5'-nucleotidase: IHE65_24145; 5'-nucleotidase: IHE65_28055.
Step 2: Guanosine <=> Guanine. Guanosine + Orthophosphate <=> Guanine + alpha-D-Ribose 1-phosphate (R02147, EC 2.4.2.1). Catalysed by purine-nucleoside phosphorylase: IHE65_16365; purine-nucleoside/S-methyl-5'-thioadenosine phosphorylase / adenosine deaminase: pgeF.
Step 3: Guanine <=> Xanthine. Reaction R01676. No gene is listed for this step.
Step 4: Xanthine <=> Urate. Reaction R02103 (IHE65_06070, IHE65_06075, IHE65_06080), as in step 1 of module M00546.

[Thiamine salvage pathway, HMP/HET => TMP (module M00899, partly present)]
Step 1: 5-(2-Hydroxyethyl)-4-methylthiazole <=> 4-Methyl-5-(2-phosphooxyethyl)thiazole. Reaction R04448. No gene is listed for this step.
Step 2: New starting compound: 4-Amino-5-hydroxymethyl-2-methylpyrimidine <=> 4-Amino-2-methyl-5-(phosphooxymethyl)pyrimidine. ATP + 4-Amino-5-hydroxymethyl-2-methylpyrimidine <=> ADP + 4-Amino-2-methyl-5-(phosphooxymethyl)pyrimidine (R03471, EC 2.7.1.49). Catalysed by hydroxymethylpyrimidine/phosphomethylpyrimidine kinase: thiD.
Step 3: 4-Amino-2-methyl-5-(phosphooxymethyl)pyrimidine <=> 4-Amino-5-hydroxymethyl-2-methylpyrimidine diphosphate. Reaction R04509 (thiD), as in step 7 of module M00895.
Step 4: 4-Amino-5-hydroxymethyl-2-methylpyrimidine diphosphate + 4-Methyl-5-(2-phosphooxyethyl)thiazole <=> Thiamin monophosphate. 4-Amino-5-hydroxymethyl-2-methylpyrimidine diphosphate + 4-Methyl-5-(2-phosphooxyethyl)thiazole <=> Diphosphate + Thiamin monophosphate (R03223, EC 2.5.1.3). Catalysed by thiamine-phosphate pyrophosphorylase: thiE.

[Acylglycerol degradation (module M00098, partly present)]
Step 1: Triacylglycerol <=> 1,2-Diacyl-sn-glycerol. Triacylglycerol + H2O <=> 1,2-Diacyl-sn-glycerol + Fatty acid (R02250, EC 3.1.1.3). Catalysed by triacylglycerol lipase: IHE65_38245.
Step 2: 1,2-Diacyl-sn-glycerol <=> 1-Acylglycerol. 1,2-Diacyl-sn-glycerol + H2O <=> 1-Acylglycerol + Fatty acid (R02687, EC 3.1.1.3). Catalysed by triacylglycerol lipase: IHE65_38245.
Step 3: 1-Acylglycerol <=> Glycerol. Reaction R01351. No gene is listed for this step.

[Catechol ortho-cleavage, catechol => 3-oxoadipate (module M00568, partly present)]
Step 1: Catechol <=> cis,cis-Muconate. Catechol + Oxygen <=> cis,cis-Muconate (R00817, EC 1.13.11.1). Catalysed by catechol 1,2-dioxygenase: IHE65_39145, IHE65_42495.
Step 2: cis,cis-Muconate <=> (S)-5-Oxo-2,5-dihydrofuran-2-acetate. Reaction R06989. No gene is listed for this step.
Step 3: (S)-5-Oxo-2,5-dihydrofuran-2-acetate <=> 2-Oxo-2,3-dihydrofuran-5-acetate. Reaction R06990. No gene is listed for this step.
Step 4: 2-Oxo-2,3-dihydrofuran-5-acetate <=> 3-Oxoadipate. 2-Oxo-2,3-dihydrofuran-5-acetate + H2O <=> 3-Oxoadipate (R02991, EC 3.1.1.24). Catalysed by 3-oxoadipate enol-lactonase: IHE65_02860; 3-oxoadipate enol-lactonase / 4-carboxymuconolactone decarboxylase: pcaD (IHE65_06030), pcaC (IHE65_08230).

[Glycogen degradation, glycogen => glucose-6P (module M00855, partly present)]
Step 1: Starch <=> D-Glucose 1-phosphate. Starch + Orthophosphate <=> Amylose + D-Glucose 1-phosphate (R02111, EC 2.4.1.1). Catalysed by glycogen phosphorylase: IHE65_13140; 4-alpha-glucanotransferase: malQ (IHE65_29275).
Step 2: D-Glucose 1-phosphate <=> D-Glucose 6-phosphate (R08639, EC 5.4.2.2). Catalysed by phosphoglucomutase: pgm.

[Grixazone biosynthesis, aspartate 4-semialdehyde => grixazone B (module M00905, partly present)]
Step 1: L-Aspartate 4-semialdehyde <=> 2-Amino-4,5-dihydroxy-6-oxo-7-(phosphooxy)heptanoate. 2-Amino-4,5-dihydroxy-6-oxo-7-(phosphooxy)heptanoate <=> Glycerone phosphate + L-Aspartate 4-semialdehyde (R10673, EC 4.1.2.56). Catalysed by 2-amino-4,5-dihydroxy-6-oxo-7-(phosphooxy)heptanoate synthase: IHE65_08585, IHE65_34340.
Step 2: 2-Amino-4,5-dihydroxy-6-oxo-7-(phosphooxy)heptanoate <=> 3-Amino-4-hydroxybenzoate. 2-Amino-4,5-dihydroxy-6-oxo-7-(phosphooxy)heptanoate <=> 3-Amino-4-hydroxybenzoate + Orthophosphate + 2 H2O (R10469, EC 4.1.99.20). Catalysed by 3-amino-4-hydroxybenzoic acid synthase: griH (IHE65_08590), IHE65_34335.
Step 3: 3-Amino-4-hydroxybenzoate <=> Grixazone B. Reaction R10720. No gene is listed for this step.

[Zeaxanthin biosynthesis, lycopene => beta-carotene => zeaxanthin (module M01045, partly present)]
Step 1: Lycopene <=> gamma-Carotene (R05341, EC 5.5.1.19). Catalysed by lycopene beta-cyclase: IHE65_02010.
Step 2: gamma-Carotene <=> beta-Carotene (R03824, EC 5.5.1.19). Catalysed by lycopene beta-cyclase: IHE65_02010.
Step 3: beta-Carotene => beta-Cryptoxanthin. Reaction R07558. No gene is listed for this step.
Step 4: beta-Cryptoxanthin => Zeaxanthin. Reaction R07559. No gene is listed for this step.

[Further reactions]
Acetoacetyl-[acp] <=> (3R)-3-Hydroxybutanoyl-[acyl-carrier protein]. (3R)-3-Hydroxybutanoyl-[acyl-carrier protein] + NADP+ <=> Acetoacetyl-[acp] + NADPH + H+ (R04533, EC 1.1.1.100). Catalysed by 3-oxoacyl-[acyl-carrier protein] reductase: IHE65_08565, IHE65_11460, IHE65_21130, IHE65_30825, IHE65_33710, fabG (IHE65_34285), IHE65_35010, fabG (IHE65_35140), fabG (IHE65_37780).
Butyryl-[acp] + Malonyl-[acyl-carrier protein] <=> 3-Oxohexanoyl-[acp]. Butyryl-[acp] + Malonyl-[acyl-carrier protein] <=> 3-Oxohexanoyl-[acp] + CO2 + Acyl-carrier protein (R04952, EC 2.3.1.179). Catalysed by 3-oxoacyl-[acyl-carrier-protein] synthase II: IHE65_13715, fabF, IHE65_34315.
3-Oxohexanoyl-[acp] <=> (3R)-3-Hydroxyhexanoyl-[acyl-carrier protein]. (3R)-3-Hydroxyhexanoyl-[acyl-carrier protein] + NADP+ <=> 3-Oxohexanoyl-[acp] + NADPH + H+ (R04953, EC 1.1.1.100). Catalysed by 3-oxoacyl-[acyl-carrier protein] reductase: IHE65_08565, IHE65_11460, IHE65_21130, IHE65_30825, IHE65_33710, fabG, IHE65_35010.
Hexanoyl-[acp] + Malonyl-[acyl-carrier protein] <=> 3-Oxooctanoyl-[acp]. Hexanoyl-[acp] + Malonyl-[acyl-carrier protein] <=> 3-Oxooctanoyl-[acp] + CO2 + Acyl-carrier protein (R04957, EC 2.3.1.179). Catalysed by 3-oxoacyl-[acyl-carrier-protein] synthase II: IHE65_13715, fabF, IHE65_34315.
3-Oxooctanoyl-[acp] <=> (3R)-3-Hydroxyoctanoyl-[acyl-carrier protein]. (3R)-3-Hydroxyoctanoyl-[acyl-carrier protein] + NADP+ <=> 3-Oxooctanoyl-[acp] + NADPH + H+ (R04536, EC 1.1.1.100). Catalysed by 3-oxoacyl-[acyl-carrier protein] reductase: IHE65_08565, IHE65_11460, IHE65_21130, IHE65_30825, IHE65_33710, fabG, IHE65_35010.
Octanoyl-[acp] + Malonyl-[acyl-carrier protein] <=> 3-Oxodecanoyl-[acp]. Octanoyl-[acp] + Malonyl-[acyl-carrier protein] <=> 3-Oxodecanoyl-[acp] + CO2 + Acyl-carrier protein (R04960, EC 2.3.1.179). Catalysed by 3-oxoacyl-[acyl-carrier-protein] synthase II: IHE65_13715, fabF, IHE65_34315.
3-Oxodecanoyl-[acp] <=> (3R)-3-Hydroxydecanoyl-[acyl-carrier protein]. (3R)-3-Hydroxydecanoyl-[acyl-carrier protein] + NADP+ <=> 3-Oxodecanoyl-[acp] + NADPH (R04534, EC 1.1.1.100). Catalysed by 3-oxoacyl-[acyl-carrier protein] reductase: IHE65_08565, IHE65_11460, IHE65_21130, IHE65_30825, IHE65_33710, fabG, IHE65_35010.
Decanoyl-[acp] + Malonyl-[acyl-carrier protein] <=> 3-Oxododecanoyl-[acp]. Decanoyl-[acp] + Malonyl-[acyl-carrier protein] <=> 3-Oxododecanoyl-[acp] + CO2 + Acyl-carrier protein (R04963, EC 2.3.1.179). Catalysed by 3-oxoacyl-[acyl-carrier-protein] synthase II: IHE65_13715, fabF, IHE65_34315.
3-Oxododecanoyl-[acp] <=> (3R)-3-Hydroxydodecanoyl-[acyl-carrier protein]. (3R)-3-Hydroxydodecanoyl-[acyl-carrier protein] + NADP+ <=> 3-Oxododecanoyl-[acp] + NADPH + H+ (R04964, EC 1.1.1.100). Catalysed by 3-oxoacyl-[acyl-carrier protein] reductase: IHE65_08565, IHE65_11460, IHE65_21130, IHE65_30825, IHE65_33710, fabG, IHE65_35010.
Dodecanoyl-[acyl-carrier protein] + Malonyl-[acyl-carrier protein] <=> 3-Oxotetradecanoyl-[acp]. Dodecanoyl-[acyl-carrier protein] + Malonyl-[acyl-carrier protein] <=> 3-Oxotetradecanoyl-[acp] + CO2 + Acyl-carrier protein (R04726, EC 2.3.1.179). Catalysed by 3-oxoacyl-[acyl-carrier-protein] synthase II: IHE65_13715, fabF, IHE65_34315.
3-Oxotetradecanoyl-[acp] <=> (3R)-3-Hydroxytetradecanoyl-[acyl-carrier protein]. (3R)-3-Hydroxytetradecanoyl-[acyl-carrier protein] + NADP+ <=> 3-Oxotetradecanoyl-[acp] + NADPH + H+ (R04566, EC 1.1.1.100). Catalysed by 3-oxoacyl-[acyl-carrier protein] reductase: IHE65_08565, IHE65_11460, IHE65_21130, IHE65_30825, IHE65_33710, fabG, IHE65_35010.
Tetradecanoyl-[acp] + Malonyl-[acyl-carrier protein] <=> 3-Oxohexadecanoyl-[acp]. Tetradecanoyl-[acp] + Malonyl-[acyl-carrier protein] <=> 3-Oxohexadecanoyl-[acp] + CO2 + Acyl-carrier protein (R04968, EC 2.3.1.179). Catalysed by 3-oxoacyl-[acyl-carrier-protein] synthase II: IHE65_13715, fabF, IHE65_34315.
3-Oxohexadecanoyl-[acp] <=> (3R)-3-Hydroxypalmitoyl-[acyl-carrier protein]. (3R)-3-Hydroxypalmitoyl-[acyl-carrier protein] + NADP+ <=> 3-Oxohexadecanoyl-[acp] + NADPH + H+ (R04543, EC 1.1.1.100). Catalysed by 3-oxoacyl-[acyl-carrier protein] reductase: IHE65_08565, IHE65_11460, IHE65_21130, IHE65_30825, IHE65_33710, fabG, IHE65_35010.
3-Oxopropanoate <=> 3-Hydroxypropanoate. 3-Hydroxypropanoate + NADP+ <=> 3-Oxopropanoate + NADPH + H+ (R09289, EC 1.1.1.-). Catalysed by 3-hydroxypropanoate dehydrogenase: IHE65_15765.
3-Hydroxypropionyl-CoA <=> Propenoyl-CoA. 3-Hydroxypropionyl-CoA <=> Propenoyl-CoA + H2O (R03045, EC 4.2.1.17). Catalysed by enoyl-CoA hydratase: IHE65_13070; 3-hydroxyacyl-CoA dehydrogenase / enoyl-CoA hydratase / 3-hydroxybutyryl-CoA epimerase: IHE65_05865.
7,9,12-Octaketide intermediate 3 <=> Octaketide bicyclic intermediate. 7,9,12-Octaketide intermediate 3 <=> Octaketide bicyclic intermediate + H2O (R09305, EC 4.-.-.-). Catalysed by cyclase: IHE65_35900.
